One subsystem of th2_transposed_filled_constrained (YahyaFarooqi/AntiGEM), a genome-scale metabolic model of Bacillus subtilis subsp. subtilis str. 168: 8 reactions and 13 genes.
The model file names no subsystems; reactions are grouped by the subsystem or pathway that their identifiers have in BiGG, VMH, KEGG or MetaCyc, so a group may be only a fragment of its pathway.

1. Calcium transport inout via proton antiporter
   Calcium [cytosol] + H+ [extracellular space] ⇌ Calcium [extracellular space] + H+ [cytosol]
   Genes: chaA [BSU07920]

2. Citrate transport in via Mg complex
   Citrate [extracellular space] + H+ [extracellular space] + Magnesium [extracellular space] → Citrate [cytosol] + H+ [cytosol] + Magnesium [cytosol]
   Genes: citM [BSU07610]

3. Ferric iron uptake, plasma membrane
   Iron (Fe3+) [extracellular space] → Iron (Fe3+) [cytosol]
   Genes: efeU [BSU38280] and efeM [BSU38270] and efeB [BSU38260]

4. Formate transport in via proton symport
   Formate [extracellular space] + H+ [extracellular space] ⇌ Formate [cytosol] + H+ [cytosol]
   Genes: yrhG [BSU27200]

5. L glutamate transport via proton symport  reversible
   L-Glutamate [extracellular space] + H+ [extracellular space] → L-Glutamate [cytosol] + H+ [cytosol]
   Genes: gltT [BSU10220] or gltP [BSU02340]

6. Potassium transport via uniport (facilitated diffusion)
   Potassium [extracellular space] ⇌ Potassium [cytosol]
   Genes: kbfO [BSU31322]

7. Sulfate transport in via proton symport
   H+ [extracellular space] + Sulfate [extracellular space] → H+ [cytosol] + Sulfate [cytosol]
   Genes: ybaR [BSU01580] or cysP [BSU15580] or yvdB [BSU34660]

8. L tryptophan reversible transport via proton symport
   H+ [extracellular space] + L-Tryptophan [extracellular space] → H+ [cytosol] + L-Tryptophan [cytosol]
   Genes: trpP [BSU10010]

Subsystem: Transport